Pathway: Glycolysis / Gluconeogenesis - Corynebacterium pseudotuberculosis FRC41
KEGG pathway cpu00010
Organism: Corynebacterium pseudotuberculosis FRC41 (Prokaryotes > Bacteria > Actinomycetota > Corynebacterium)
Derived from the reference map by orthology, which does not show that the pathway is active here.
Class: Metabolism > Carbohydrate metabolism

Glycolysis (Embden-Meyerhof pathway), glucose => pyruvate (module M00001, complete in this genome)
1) alpha-D-Glucose => alpha-D-Glucose 6-phosphate. ATP + alpha-D-Glucose <=> ADP + alpha-D-Glucose 6-phosphate (R01786, EC 2.7.1.2). Catalysed by glucokinase: CPFRC_07140, CPFRC_10415. Alternatively: Polyphosphate + alpha-D-Glucose <=> Polyphosphate + alpha-D-Glucose 6-phosphate (R02189, EC 2.7.1.63). Catalysed by polyphosphate glucokinase: CPFRC_06100.
2) alpha-D-Glucose 6-phosphate <=> D-Fructose 6-phosphate (R13199, EC 5.3.1.9). Catalysed by glucose-6-phosphate isomerase: CPFRC_03215.
3) D-Fructose 6-phosphate => D-Fructose 1,6-bisphosphate. ATP + D-Fructose 6-phosphate <=> ADP + D-Fructose 1,6-bisphosphate (R00756, EC 2.7.1.11). Catalysed by ATP-dependent phosphofructokinase / diphosphate-dependent phosphofructokinase: CPFRC_04420.
4) D-Fructose 1,6-bisphosphate <=> Glycerone phosphate + D-Glyceraldehyde 3-phosphate (R01068, EC 4.1.2.13). Catalysed by fructose-bisphosphate aldolase, class II: fbaA (CPFRC_09415).
5) Glycerone phosphate <=> D-Glyceraldehyde 3-phosphate. D-Glyceraldehyde 3-phosphate <=> Glycerone phosphate (R01015, EC 5.3.1.1). Catalysed by triosephosphate isomerase (TIM): CPFRC_05575.
6) D-Glyceraldehyde 3-phosphate <=> 3-Phospho-D-glyceroyl phosphate. D-Glyceraldehyde 3-phosphate + Orthophosphate + NAD+ <=> 3-Phospho-D-glyceroyl phosphate + NADH + H+ (R01061, EC 1.2.1.12). Catalysed by glyceraldehyde 3-phosphate dehydrogenase (phosphorylating): CPFRC_03485, gap (CPFRC_05585).
7) 3-Phospho-D-glyceroyl phosphate <=> 3-Phospho-D-glycerate. ATP + 3-Phospho-D-glycerate <=> ADP + 3-Phospho-D-glyceroyl phosphate (R01512, EC 2.7.2.3). Catalysed by phosphoglycerate kinase: pgk (CPFRC_05580).
8) 3-Phospho-D-glycerate <=> 2-Phospho-D-glycerate. 2-Phospho-D-glycerate <=> 3-Phospho-D-glycerate (R01518, EC 5.4.2.11). Catalysed by 2,3-bisphosphoglycerate-dependent phosphoglycerate mutase: CPFRC_01325.
9) 2-Phospho-D-glycerate <=> Phosphoenolpyruvate. 2-Phospho-D-glycerate <=> Phosphoenolpyruvate + H2O (R00658, EC 4.2.1.11). Catalysed by enolase 1/2/3: CPFRC_03585.
10) Phosphoenolpyruvate => Pyruvate. ATP + Pyruvate <=> ADP + Phosphoenolpyruvate (R00200, EC 2.7.1.40). Catalysed by pyruvate kinase: pyk (CPFRC_06805).

Gluconeogenesis, oxaloacetate => fructose-6P (module M00003, complete in this genome)
1) Oxaloacetate => Phosphoenolpyruvate. GTP + Oxaloacetate <=> GDP + Phosphoenolpyruvate + CO2 (R00431, EC 4.1.1.32). Catalysed by phosphoenolpyruvate carboxykinase (GTP): CPFRC_09830. Alternatively: ITP + Oxaloacetate <=> IDP + Phosphoenolpyruvate + CO2 (R00726, EC 4.1.1.32). Catalysed by phosphoenolpyruvate carboxykinase (GTP): CPFRC_09830.
2) Phosphoenolpyruvate <=> 2-Phospho-D-glycerate. Reaction R00658 (CPFRC_03585), as in step 9 of module M00001.
3) 2-Phospho-D-glycerate <=> 3-Phospho-D-glycerate. Reaction R01518 (CPFRC_01325), as in step 8 of module M00001.
4) 3-Phospho-D-glycerate <=> 3-Phospho-D-glyceroyl phosphate. Reaction R01512 (pgk), as in step 7 of module M00001.
5) 3-Phospho-D-glyceroyl phosphate <=> D-Glyceraldehyde 3-phosphate. Reaction R01061 (CPFRC_03485, gap), as in step 6 of module M00001.
6) D-Glyceraldehyde 3-phosphate <=> Glycerone phosphate. Reaction R01015 (CPFRC_05575), as in step 5 of module M00001.
7) Glycerone phosphate + D-Glyceraldehyde 3-phosphate <=> D-Fructose 1,6-bisphosphate. Reaction R01068 (fbaA), as in step 4 of module M00001.
8) D-Fructose 1,6-bisphosphate => D-Fructose 6-phosphate. D-Fructose 1,6-bisphosphate + H2O <=> D-Fructose 6-phosphate + Orthophosphate (R00762, EC 3.1.3.11). Catalysed by fructose-1,6-bisphosphatase II: glpX (CPFRC_03710).

Further reactions
- Pyruvate + Thiamin diphosphate => 2-(alpha-Hydroxyethyl)thiamine diphosphate. Pyruvate + Thiamin diphosphate <=> 2-(alpha-Hydroxyethyl)thiamine diphosphate + CO2 (R00014, EC 1.2.4.1). Catalysed by pyruvate dehydrogenase E1 component: aceE (CPFRC_07550).
- 2-(alpha-Hydroxyethyl)thiamine diphosphate + Enzyme N6-(lipoyl)lysine <=> [Dihydrolipoyllysine-residue acetyltransferase] S-acetyldihydrolipoyllysine + Thiamin diphosphate (R03270, EC 1.2.4.1). Catalysed by pyruvate dehydrogenase E1 component: aceE.
- Enzyme N6-(dihydrolipoyl)lysine <=> Enzyme N6-(lipoyl)lysine. Enzyme N6-(dihydrolipoyl)lysine + NAD+ <=> Enzyme N6-(lipoyl)lysine + NADH + H+ (R07618, EC 1.8.1.4). Catalysed by dihydrolipoyl dehydrogenase: lpdA (CPFRC_01235).
- alpha-D-Glucose <=> beta-D-Glucose (R01602, EC 5.1.3.3). Catalysed by aldose 1-epimerase: CPFRC_04050.
- beta-D-Glucose => beta-D-Glucose 6-phosphate. ATP + beta-D-Glucose <=> ADP + beta-D-Glucose 6-phosphate (R01600, EC 2.7.1.2). Catalysed by glucokinase: CPFRC_07140, CPFRC_10415.
- beta-D-Glucose => beta-D-Glucose 6-phosphate. Polyphosphate + beta-D-Glucose <=> Polyphosphate + beta-D-Glucose 6-phosphate (R02187, EC 2.7.1.63). Catalysed by polyphosphate glucokinase: CPFRC_06100.
- alpha-D-Glucose 6-phosphate <=> beta-D-Glucose 6-phosphate (R02739, EC 5.1.3.15, 5.3.1.9). Catalysed by glucose-6-phosphate 1-epimerase: CPFRC_10470; glucose-6-phosphate isomerase: CPFRC_03215.
- alpha-D-Glucose 6-phosphate <=> beta-D-Fructose 6-phosphate (R02740, EC 5.3.1.9). Catalysed by glucose-6-phosphate isomerase: CPFRC_03215.
- D-Fructose 6-phosphate <=> D-Fructose 1,6-bisphosphate. Diphosphate + D-Fructose 6-phosphate <=> Orthophosphate + D-Fructose 1,6-bisphosphate (R00764, EC 2.7.1.90). Catalysed by ATP-dependent phosphofructokinase / diphosphate-dependent phosphofructokinase: CPFRC_04420.
- (S)-Lactate <=> Pyruvate. (S)-Lactate + NAD+ <=> Pyruvate + NADH + H+ (R00703, EC 1.1.1.27). Catalysed by L-lactate dehydrogenase: CPFRC_01545, CPFRC_10075.
- Ethanol <=> Acetaldehyde. Ethanol + NAD+ <=> Acetaldehyde + NADH + H+ (R00754, EC 1.1.1.1). Catalysed by alcohol dehydrogenase, propanol-preferring: adhP (CPFRC_09570).
- D-Glucose 1-phosphate <=> alpha-D-Glucose 6-phosphate (R00959, EC 5.4.2.2). Catalysed by phosphoglucomutase: CPFRC_08515.
- D-Glucose => alpha-D-Glucose 6-phosphate. Protein N(pi)-phospho-L-histidine + D-Glucose <=> Protein histidine + alpha-D-Glucose 6-phosphate (R02738, EC 2.7.1.199). Catalysed by sugar PTS system EIIA component: CPFRC_00645.
- Salicin => Salicin 6-phosphate. Protein N(pi)-phospho-L-histidine + Salicin <=> Protein histidine + Salicin 6-phosphate (R04394, EC 2.7.1.-). Catalysed by sugar PTS system EIIA component: CPFRC_00645.
- Arbutin => Arbutin 6-phosphate. Protein N(pi)-phospho-L-histidine + Arbutin <=> Protein histidine + Arbutin 6-phosphate (R05132, EC 2.7.1.-). Catalysed by sugar PTS system EIIA component: CPFRC_00645.

Modules complete in this genome
- Glycolysis, core module involving three-carbon compounds (M00002)
- Gluconeogenesis, oxaloacetate => fructose-6P (M00003)
- Glycolysis (Embden-Meyerhof pathway), glucose => pyruvate (M00001)
